2-Acyl-sn-glycero-3-phosphoglycerol (N-C14:1) metabolism (SMP0697806)

Organism: Enterobacter asburiae
Category: Metabolite Pathway / Metabolic
Propagated by homology from SMP0653534

Description
The metabolism of 1-Acyl-sn-glycero-3-phosphoethanolamine compounds represents a tightly coordinated sequence of biosynthetic and degradative processes that connect lipid metabolism with central carbon pathways such as glycolysis. The pathway typically begins with the formation of glycerol 3-phosphate, generated through the NADPH-dependent reduction of dihydroxyacetone phosphate (DHAP) by glycerol-3-phosphate dehydrogenase, linking the lipid pathway to glycolytic intermediates. This glycerol 3-phosphate then serves as a foundational scaffold for phospholipid biosynthesis. In the first acylation step, glycerol-3-phosphate acyltransferase transfers an acyl group from a corresponding acyl-CoA (such as lauroyl-, myristoyl-, or palmitoyl-CoA) to the sn-1 position, producing a lysophosphatidic acid (LysoPA) species. A second acyl chain, typically unsaturated, is added at the sn-2 position by 1-acylglycerol-3-phosphate O-acyltransferase, forming a fully acylated phosphatidic acid (PA). This PA is then activated by CDP-diglyceride synthetase using cytidine triphosphate (CTP) to yield CDP-diacylglycerol (CDP-DG), a key intermediate in the biosynthesis of phospholipids. Through the action of phosphatidylserine synthase, L-serine is incorporated to form phosphatidylserine (PS), which is subsequently decarboxylated by phosphatidylserine decarboxylase to produce phosphatidylethanolamine (PE). This PE can then undergo N-acylation of its ethanolamine headgroup, catalyzed by phospholipase A1, which transfers an additional acyl group (often saturated) from an acyl-CoA to form 1-Acyl-sn-glycero-3-phosphoethanolamine (N-acyl-PE). At this point, the N-acyl-PE molecule may function as a membrane-associated signaling or structural lipid. However, it can also be routed back into central metabolism. Glycerophosphoryl diester phosphodiesterase hydrolyzes the compound to yield 1-acyl-sn-glycerol 3-phosphate, ethanolamine, and a proton. The liberated ethanolamine is further catabolized by ethanolamine ammonia-lyase, which converts it into acetaldehyde and ammonia. Acetaldehyde is then oxidized by acetaldehyde dehydrogenase in the presence of NAD⁺ and Coenzyme A to form acetyl-CoA, a core metabolic intermediate that feeds directly into the TCA cycle or glycolysis via the acetyl-CoA.